Nitrogen metabolism in an organism or community that the file does not name
Subsystem of E. coli iJR904 (bioasp/meneco-pp), a genome-scale metabolic model of an organism or community that the file does not name. It holds 15 reactions.
The model file names no subsystems; reactions are grouped by the subsystem or pathway that their identifiers have in BiGG, VMH, KEGG or MetaCyc, so a group may be only a fragment of its pathway.

1. 4-(2-Aminoethyl)-1,2-benzenediol:oxygen oxidoreductase(deaminating)(flavin-containing), EC 1.4.3.21, 1.4.3.4, 1.4.9.2
   Dopamine + H2O + O2 -> Hydrogen peroxide + 3,4-Dihydroxyphenylacetaldehyde + Ammonium  (periplasm)

2. Allantoinase, EC 3.5.2.5
   Allantoin + H2O -> H+ + Allantoate  (cytosol)

3. Carbamate kinase, EC 2.7.2.2
   ATP C10H12N5O13P3 + CO2 + Ammonium <-> ADP C10H12N5O10P2 + 2 H+ + Carbamoyl phosphate  (cytosol)

4. Cyanate aminohydrolase, EC 4.2.1.104
   Cyanate + 3 H+ + Bicarbonate -> 2 CO2 + Ammonium  (cytosol)

5. NADH:flavorubredoxin oxidoreductase, EC 1.7.1.14
   H+ + Nicotinamide adenine dinucleotide - reduced + 2 Nitric oxide -> H2O + Nicotinamide adenine dinucleotide + Nitrous oxide  (cytosol)

6. Nitrate reductase (Ubiquinol-8)
   Nitrate [periplasm] + Ubiquinol-8 [cytosol] -> Nitrite [periplasm] + Ubiquinone-8 [cytosol] + H2O [periplasm]

7. Nitrite Reductase (Ubiquinole-8, periplasm)
   2 H+ [periplasm] + Nitrite [periplasm] + 3 Ubiquinol-8 [cytosol] -> Ammonium [periplasm] + 3 Ubiquinone-8 [cytosol] + 2 H2O [periplasm]

8. Nitrite Reductase (Menaquinole-8, periplasm)
   2 H+ [periplasm] + 3 Menaquinol 8 [cytosol] + Nitrite [periplasm] -> 3 Menaquinone 8 [cytosol] + Ammonium [periplasm] + 2 H2O [periplasm]

9. Nitrate reductase (Menaquinol-8) (periplasm), EC 1.7.99.4
   Menaquinol 8 [cytosol] + Nitrate [periplasm] -> Menaquinone 8 [cytosol] + Nitrite [periplasm] + H2O [periplasm]

10. Nitric oxide dioxygenase, EC 1.14.12.17
   Nicotinamide adenine dinucleotide - reduced + 2 Nitric oxide + 2 O2 -> H+ + 2 Nitrate + Nicotinamide adenine dinucleotide  (cytosol)

11. Nitric oxide dioxygenase, EC 1.14.12.17
   Nicotinamide adenine dinucleotide phosphate - reduced + 2 Nitric oxide + 2 O2 -> Nicotinamide adenine dinucleotide phosphate + H+ + 2 Nitrate  (cytosol)

12. Oxamate transcarbamoylase, EC 2.1.3.5
   Oxalureate + Phosphate -> Carbamoyl phosphate + Oxamate  (cytosol)

13. Phenethylamine oxidase, EC 1.4.3.21, 1.4.3.22, 1.4.3.4
   H2O + O2 + Phenethylamine -> Phenylacetaldehyde + Hydrogen peroxide + Ammonium  (periplasm)

14. Tyramine:oxygen oxidoreductase(deaminating)(flavin-containing) (periplasm), EC 1.4.3.21, 1.4.3.22, 1.4.3.4
   H2O + O2 + Tyramine -> 4-Hydroxyphenylacetaldehyde + Hydrogen peroxide + Ammonium  (periplasm)

15. Ureidoglycolate hydrolase, EC 3.5.1.116, 3.5.3.19
   H2O + 2 H+ + (-)-Ureidoglycolate -> CO2 + 2 Ammonium + Glyoxylate  (cytosol)